Ubiquinone and other terpenoid-quinone biosynthesis in an organism or community that the file does not name
Subsystem of Tepidimicrobiaceae_MAG_11_testmultiplegenomes (TheMEMOLab/SalmonMicrobialGenomeAtlas_SMGA), a genome-scale metabolic model of an organism or community that the file does not name. It holds 12 reactions and 4 genes.
The model file names no subsystems; reactions are grouped by the subsystem or pathway that their identifiers have in BiGG, VMH, KEGG or MetaCyc, so a group may be only a fragment of its pathway.

reaction | equation | compartment | EC | gene rule | PMID
R_rxn00527: L tyrosine 2 oxoglutarate aminotransferase | 2-Oxoglutarate + L-Tyrosine <=> L-Glutamate + 3-(4-Hydroxyphenyl)pyruvate | cytosol | 2.6.1.1, 2.6.1.5, 2.6.1.57 | Tepidimicrobiaceae_MAG_11__testmultiplegenomes.RAST.CDS.2041 or Tepidimicrobiaceae_MAG_11__testmultiplegenomes.RAST.CDS.538 or Tepidimicrobiaceae_MAG_11__testmultiplegenomes.RAST.CDS.822 | -
R_rxn00966: chorismate pyruvate lyase 4 hydroxybenzoate forming | Chorismate => Pyruvate + 4-Hydroxybenzoate | cytosol | 4.1.3.40 | unknown gene | -
R_rxn03893: all trans octaprenyl diphosphate 4 hydroxybenzoate 3 octaprenyltransferase | 4-Hydroxybenzoate + All-trans-Octaprenyl diphosphate => H+ + Diphosphate + 3-Octaprenyl-4-hydroxybenzoate | cytosol | 2.5.1.-, 2.5.1.39 | unknown gene | -
R_rxn03393: 3 octaprenyl 4 hydroxybenzoate carboxy lyase | H+ + 3-Octaprenyl-4-hydroxybenzoate => CO2 + 2-Octaprenylphenol | cytosol | 4.1.1.- | unknown gene | -
R_rxn03394: R04987 | H+ + O2 + Nicotinamide adenine dinucleotide phosphate - reduced + 2-Octaprenylphenol => H2O + Nicotinamide adenine dinucleotide phosphate + 2-Octaprenyl-6-hydroxyphenol | cytosol | 1.14.13.- | Tepidimicrobiaceae_MAG_11__testmultiplegenomes.RAST.CDS.1403 | -
R_rxn03395: S adenosyl L methionine 3 all trans octaprenylbenzene 1 2 diol 2 O methyltransferase | S-Adenosyl-L-methionine + 2-Octaprenyl-6-hydroxyphenol => H+ + S-Adenosyl-L-homocysteine + 2-Octaprenyl-6-methoxyphenol | cytosol | 2.1.1.222 | unknown gene | -
R_rxn01258: chorismate hydroxymutase | Chorismate => Isochorismate | cytosol | 5.4.4.2, 5.4.99.6 | unknown gene | -
R_rxn02832: 1R 6R 6 hydroxy 2 succinylcyclohexa 2 4 diene 1 carboxylate hydrolyase 2 succinylbenzoate forming | 2-Succinyl-6-hydroxy-2,4-cyclohexadiene-1-carboxylate => H2O + O-Succinylbenzoate | cytosol | 4.2.1.113 | unknown gene | -
R_rxn02831: O Succinylbenzoate CoA ligase AMP forming | ATP + Coenzyme A + O-Succinylbenzoate => H+ + Diphosphate + AMP + O-Succinylbenzoyl-CoA | cytosol | 6.2.1.26 | unknown gene | -
R_rxn03397 | S-Adenosyl-L-methionine + 2-Octaprenyl-6-methoxy-1,4-benzoquinone => H+ + S-Adenosyl-L-homocysteine + 2-Octaprenyl-3-methyl-6-methoxy-1,4-benzoquinone | cytosol | 2.1.1.201 | unknown gene | -
R_rxn04139: 2 Octaprenyl 3 methyl 6 methoxy 1 4 benzoquinone NADPH2 oxygen oxidoreductase | H+ + O2 + Nicotinamide adenine dinucleotide phosphate - reduced + 2-Octaprenyl-3-methyl-6-methoxy-1,4-benzoquinone => H2O + Nicotinamide adenine dinucleotide phosphate + ocmhmxbq | cytosol | 1.14.13.- | unknown gene | -
R_rxn11946: R05614 | S-Adenosyl-L-methionine + ocmhmxbq => H+ + S-Adenosyl-L-homocysteine + Ubiquinone-8 | cytosol | 2.1.1.64 | unknown gene | -

Genes: Tepidimicrobiaceae_MAG_11__testmultiplegenomes.RAST.CDS.2041, Tepidimicrobiaceae_MAG_11__testmultiplegenomes.RAST.CDS.538, Tepidimicrobiaceae_MAG_11__testmultiplegenomes.RAST.CDS.822, Tepidimicrobiaceae_MAG_11__testmultiplegenomes.RAST.CDS.1403